Nitrogen metabolism in an organism or community that the file does not name
Subsystem of Mitsuokella_SEED_model (itsamit/BovineGut), a genome-scale metabolic model of an organism or community that the file does not name. It holds 3 reactions and 3 genes.
The model file names no subsystems; reactions are grouped by the subsystem or pathway that their identifiers have in BiGG, VMH, KEGG or MetaCyc, so a group may be only a fragment of its pathway.

reaction | equation | compartment | EC | gene rule | PMID
ammonia NAD plus oxidoreductase | H2O + NAD + NH3 <=> NADH + 2 H+ + Hydroxylamine | cytosol_0 | 1.7.1.10, 1.7.99.1 | fig|6666666.1104745.peg.2018 | -
ammonia:ferricytochrome-c oxidoreductase | 2 H2O + NH3 + 6 Cytochrome c3+ <=> 8 H+ + Nitrite + 6 Cytochrome c2+ | cytosol_0 | 1.7.2.2 | fig|6666666.1104745.peg.2091 | -
reduced ferredoxin:dinitrogen oxidoreductase (ATP-hydrolysing) | 16 H2O + 16 ATP + N2 + 8 Reducedferredoxin <=> 16 ADP + 16 Phosphate + 2 NH3 + 6 H+ + 8 Oxidizedferredoxin + H2 | cytosol_0 | 1.18.6.1 | fig|6666666.1104745.peg.1327 | -

Genes: fig|6666666.1104745.peg.2018, fig|6666666.1104745.peg.2091, fig|6666666.1104745.peg.1327